One subsystem of Aliivibrio_salmonicida_A_A25_bc69__testmultiplegenomes_RAST_fbamodel_SEED_model (TheMEMOLab/SalmonMicrobialGenomeAtlas_SMGA), a genome-scale metabolic model of Aliivibrio salmonicida: 7 reactions and 6 genes.
The model file names no subsystems; reactions are grouped by the subsystem or pathway that their identifiers have in BiGG, VMH, KEGG or MetaCyc, so a group may be only a fragment of its pathway.

reaction | equation | compartment | EC | gene rule | PMID
ATP alpha D glucose 1 phosphate adenylyltransferase | ATP + Glucose-1-phosphate -> PPi + ADPglucose | cytosol_0 | 2.7.7.27 | Aliivibrio_salmonicida_A_A25_bc69__testmultiplegenomes.RAST.CDS.4285 | -
Maltose phosphate 1 beta D glucosyltransferase | Phosphate + Maltose <-> D-Glucose + beta-D-Glucose 1-phosphate | cytosol_0 | 2.4.1.8 | Aliivibrio_salmonicida_A_A25_bc69__testmultiplegenomes.RAST.CDS.4280 | -
Amylomaltase (maltotetraose) | Maltose + Maltotetraose <-> D-Glucose + Maltopentaose | cytosol_0 | 2.4.1.25, 2.4.1.8, 3.2.1.20 | Aliivibrio_salmonicida_A_A25_bc69__testmultiplegenomes.RAST.CDS.4282 or Aliivibrio_salmonicida_A_A25_bc69__testmultiplegenomes.RAST.CDS.4281 | -
Amylomaltase (maltopentaose) | Maltose + Maltopentaose <-> D-Glucose + Maltohexaose | cytosol_0 | 2.4.1.25, 2.4.1.8, 3.2.1.20 | Aliivibrio_salmonicida_A_A25_bc69__testmultiplegenomes.RAST.CDS.4281 or Aliivibrio_salmonicida_A_A25_bc69__testmultiplegenomes.RAST.CDS.4282 | -
alpha,alpha-Trehalose-6-phosphate phosphoglucohydrolase | H2O + Trehalose 6-phosphate <-> D-Glucose + D-glucose-6-phosphate | cytosol_0 | 3.2.1.122, 3.2.1.93 | Aliivibrio_salmonicida_A_A25_bc69__testmultiplegenomes.RAST.CDS.3108 | -
Amylomaltase (maltotriose) | Maltose + Amylotriose <-> D-Glucose + Maltotetraose | cytosol_0 | 2.4.1.25, 2.4.1.8, 3.2.1.20 | Aliivibrio_salmonicida_A_A25_bc69__testmultiplegenomes.RAST.CDS.4281 or Aliivibrio_salmonicida_A_A25_bc69__testmultiplegenomes.RAST.CDS.4282 | -
cellobiose glucohydrolase | H2O + CELB -> 2 D-Glucose | cytosol_0 | 3.2.1.21, 3.2.1.74 | Aliivibrio_salmonicida_A_A25_bc69__testmultiplegenomes.RAST.CDS.1681 | -

Subsystem: Starch and sucrose metabolism